One subsystem of AGORA2 Escherichia coli LCT EC59, a genome-scale metabolic model of Escherichia coli LCT EC59, version 2.01: 9 reactions and 21 genes.

reaction | equation | compartment | EC | gene rule | PMID
3, 4-Dihydroxyphenylethyleneglycol:NAD+ Oxidoreductase | 3,4-Dihydroxymandelaldehyde + H+ + NADH <-> 3,4-Dihydroxyphenylethyleneglycol + NAD+ | cytosol | 1.1.1.1 | D836_RS0113025 or WP_000234746.1 or D836_RS0115460 or D836_RS0122455 or D836_RS0110900 or D836_RS0120085 or WP_000737369.1 or D836_RS0116725 or D836_RS0109280 | -
Arogenate dehydrogenase (NAD+) | L-Arogenate + NAD+ <-> CO2 + NADH + L-tyrosine | cytosol | 1.3.1.43 | 1258580.3.632_10_23.peg | -
2-iminoacetate synthase | S-Adenosyl-L-methionine + NADPH + L-tyrosine <-> 5-Deoxyadenosine + H+ + Iminoglycine + L-methionine + NADP+ + p-Cresol | cytosol | - | 1258580.3.2201.peg | -
Tyrosine Transaminase | 2-Oxoglutarate + L-tyrosine <-> 3-(4-hydroxyphenyl)pyruvate + L-glutamate | cytosol | 2.6.1.1, 2.6.1.5, 2.6.1.57, 2.6.1.9 | 1258580.3.2279_16.peg or 1258580.3.2577_21.peg or 1258580.3.4206_16_21.peg or 1258580.3.4206_16_21.peg or 1258580.3.4300_21.peg or 1258580.3.66_20.peg or 1258580.3.669_21.peg | -
4-Hydroxyphenylpyruvate:Oxygen Oxidoreductase | 3-(4-hydroxyphenyl)pyruvate + O2 -> CO2 + homogentisate | cytosol | 1.13.11.27 | D836_RS0112745 or D836_RS0112745 | -
4-Hydroxyphenylpyruvate:oxygen oxidoreductase (decarboxylating) | 2 3-(4-hydroxyphenyl)pyruvate + O2 -> 2 4-hydroxyphenylacetate + 2 CO2 | cytosol | - | WP_000815365.1 | -
3-Maleylpyruvate cis-trans-isomerase | Maleylpyruvate <-> 3-Fumarylpyruvate | cytosol | - | WP_000861334.1 | -
prephenate dehydrogenase | NAD+ + Prephenate -> 3-(4-hydroxyphenyl)pyruvate + CO2 + NADH | cytosol | 1.3.1.12 | 1258580.3.632_10_23.peg | -
PrephenateNADP+ oxidoreductase(decarboxylating) | NADP+ + Prephenate -> 3-(4-hydroxyphenyl)pyruvate + CO2 + NADPH | cytosol | 1.3.1.13 | D836_RS0103870 | -

Subsystem: Tyrosine metabolism